One subsystem of Gut microbiome atlas model msp_0567, a genome-scale metabolic model of Firmicutes bacterium CAG:475 (metagenomic species pangenome msp_0567): 3 reactions.
The model file names no subsystems; reactions are grouped by the subsystem or pathway that their identifiers have in BiGG, VMH, KEGG or MetaCyc, so a group may be only a fragment of its pathway.

1. dihydrogeranylgeranyl-diphosphate:NADP+ oxidoreductase, EC 1.3.1.-
   NADPH + H+ + Geranylgeranyl diphosphate → NADP + Dihydrogeranylgeranyl diphosphate  (cytosol)

2. tetrahydrogeranylgeranyl-diphosphate:NADP+ oxidoreductase, EC 1.3.1.-
   NADPH + H+ + Dihydrogeranylgeranyl diphosphate ⇌ NADP + Tetrahydrogeranylgeranyl diphosphate  (cytosol)

3. phytyl-diphosphate:NADP+ oxidoreductase, EC 1.3.1.-
   NADPH + H+ + Tetrahydrogeranylgeranyl diphosphate ⇌ NADP + Phytyl diphosphate  (cytosol)

Subsystem: phytyl diphosphate biosynthesis